Model Exported from COBRA Toolbox (emilpaulitz/PCM): MetaCyc:L-tyrosine biosynthesis II
Organism: Arabidopsis thaliana
3 reactions and 2 genes.

reaction | equation | compartment | EC | gene rule | PMID
L-arogenate:NADP+ oxidoreductase | Nicotinamide adenine dinucleotide phosphate + Arogenate => Nicotinamide adenine dinucleotide phosphate - reduced + CO2, carbon dioxide + L-Tyrosine | chloroplast | 1.3.1.78 | LOC117852217 | -
Chorismate pyruvatemutase | Chorismate <=> Prephenate | chloroplast | 5.4.99.5 | - | -
L-arogenate:2-oxoglutarate aminotransferase | Oxaloacetate + Arogenate <=> Aspartate + Prephenate | chloroplast | 2.6.1.57, 2.6.1.78 | AAT | -